Linoleate metabolism in Mus musculus
Subsystem of Mus musculus (SchroederLabWSU/ecMMU1868-TPS), a genome-scale metabolic model of Mus musculus. It holds 45 reactions and 36 genes.

1. Linoleate 13S-Lipoxygenase
   Linoleate + Oxygen => 13-L-Hydroperoxylinoleic Acid  (cytoplasm)
   Genes: Alox15

2. RE3411C
   13-L-Hydroperoxylinoleic Acid + H2O => Nonanoic Acid + 4-Hydroperoxy-2-Nonenal  (cytoplasm)

3. RE3411C (reversible)
   Nonanoic Acid + 4-Hydroperoxy-2-Nonenal => 13-L-Hydroperoxylinoleic Acid + H2O  (cytoplasm)

4. RE2346
   4-Hydroperoxy-2-Nonenal => 4-Oxo-2-Nonenal + H2O  (cytoplasm)
   MetaNetX MNXR103656

5. RE2346 (reversible)
   4-Oxo-2-Nonenal + H2O => 4-Hydroperoxy-2-Nonenal  (cytoplasm)
   MetaNetX MNXR103656

6. Linoleate 13S-Lipoxygenase
   Linoleate + Oxygen => 13-L-Hydroperoxylinoleic Acid  (cytoplasm)
   Genes: Alox8

7. Unspecific Monooxygenase
   H+ + Linoleate + NADPH + Oxygen => (9Z)-12,13-Epoxyoctadecenoic acid (12(13)-EpOME) + H2O + NADP+  (cytoplasm)
   Genes: Cyp2d22

8. Microsomal Epoxide Hydrolase
   (9Z)-12,13-Epoxyoctadecenoic acid (12(13)-EpOME) + H2O => 12,13-Hydroxyoctadec-9(Z)-Enoate  (cytoplasm)
   Genes: Ephx2
   MetaNetX MNXR103853

9. Microsomal Epoxide Hydrolase (reversible)
   12,13-Hydroxyoctadec-9(Z)-Enoate => (9Z)-12,13-Epoxyoctadecenoic acid (12(13)-EpOME) + H2O  (cytoplasm)
   Genes: Ephx2
   MetaNetX MNXR103853

10. Unspecific Monooxygenase
   H+ + Linoleate + NADPH + Oxygen => (9Z)-12,13-Epoxyoctadecenoic acid (12(13)-EpOME) + H2O + NADP+  (cytoplasm)
   Genes: Cyp19a1

11. Unspecific Monooxygenase
   H+ + Linoleate + NADPH + Oxygen => (9Z)-12,13-Epoxyoctadecenoic acid (12(13)-EpOME) + H2O + NADP+  (cytoplasm)
   Genes: Cyp1b1

12. Unspecific Monooxygenase
   H+ + Linoleate + NADPH + Oxygen => (9Z)-12,13-Epoxyoctadecenoic acid (12(13)-EpOME) + H2O + NADP+  (cytoplasm)
   Genes: Cyp2c66

13. Unspecific Monooxygenase
   H+ + Linoleate + NADPH + Oxygen => (9Z)-12,13-Epoxyoctadecenoic acid (12(13)-EpOME) + H2O + NADP+  (cytoplasm)
   Genes: Cyp2c65

14. Unspecific Monooxygenase
   H+ + Linoleate + NADPH + Oxygen => (9Z)-12,13-Epoxyoctadecenoic acid (12(13)-EpOME) + H2O + NADP+  (cytoplasm)
   Genes: Cyp2c38

15. Unspecific Monooxygenase
   H+ + Linoleate + NADPH + Oxygen => (9Z)-12,13-Epoxyoctadecenoic acid (12(13)-EpOME) + H2O + NADP+  (cytoplasm)
   Genes: Cyp2c29

16. Unspecific Monooxygenase
   H+ + Linoleate + NADPH + Oxygen => (9Z)-12,13-Epoxyoctadecenoic acid (12(13)-EpOME) + H2O + NADP+  (cytoplasm)
   Genes: Cyp2c39

17. Unspecific Monooxygenase
   H+ + Linoleate + NADPH + Oxygen => (9Z)-12,13-Epoxyoctadecenoic acid (12(13)-EpOME) + H2O + NADP+  (cytoplasm)
   Genes: Cyp1a1

18. Unspecific Monooxygenase
   H+ + Linoleate + NADPH + Oxygen => (9Z)-12,13-Epoxyoctadecenoic acid (12(13)-EpOME) + H2O + NADP+  (cytoplasm)
   Genes: Cyp1a2

19. Unspecific Monooxygenase
   H+ + Linoleate + NADPH + Oxygen => (9Z)-12,13-Epoxyoctadecenoic acid (12(13)-EpOME) + H2O + NADP+  (cytoplasm)
   Genes: Cyp4b1

20. Unspecific Monooxygenase
   H+ + Linoleate + NADPH + Oxygen => (9Z)-12,13-Epoxyoctadecenoic acid (12(13)-EpOME) + H2O + NADP+  (cytoplasm)
   Genes: Cyp3a41b

21. Unspecific Monooxygenase
   H+ + Linoleate + NADPH + Oxygen => (9Z)-12,13-Epoxyoctadecenoic acid (12(13)-EpOME) + H2O + NADP+  (cytoplasm)
   Genes: Cyp2u1

22. Unspecific Monooxygenase
   H+ + Linoleate + NADPH + Oxygen => (9Z)-12,13-Epoxyoctadecenoic acid (12(13)-EpOME) + H2O + NADP+  (cytoplasm)
   Genes: Cyp3a25

23. Unspecific Monooxygenase
   H+ + Linoleate + NADPH + Oxygen => (9Z)-12,13-Epoxyoctadecenoic acid (12(13)-EpOME) + H2O + NADP+  (cytoplasm)
   Genes: Cyp3a13

24. Unspecific Monooxygenase
   H+ + Linoleate + NADPH + Oxygen => (9Z)-12,13-Epoxyoctadecenoic acid (12(13)-EpOME) + H2O + NADP+  (cytoplasm)
   Genes: Cyp3a59

25. Unspecific Monooxygenase
   H+ + Linoleate + NADPH + Oxygen => (9Z)-12,13-Epoxyoctadecenoic acid (12(13)-EpOME) + H2O + NADP+  (cytoplasm)
   Genes: Cyp3a57

26. Unspecific Monooxygenase
   H+ + Linoleate + NADPH + Oxygen => (9Z)-12,13-Epoxyoctadecenoic acid (12(13)-EpOME) + H2O + NADP+  (cytoplasm)
   Genes: Cyp2s1

27. Unspecific Monooxygenase
   H+ + Linoleate + NADPH + Oxygen => (9Z)-12,13-Epoxyoctadecenoic acid (12(13)-EpOME) + H2O + NADP+  (cytoplasm)
   Genes: Cyp4f40

28. Unspecific Monooxygenase
   H+ + Linoleate + NADPH + Oxygen => (9Z)-12,13-Epoxyoctadecenoic acid (12(13)-EpOME) + H2O + NADP+  (cytoplasm)
   Genes: Cyp4f14

29. Unspecific Monooxygenase
   H+ + Linoleate + NADPH + Oxygen => (9Z)-12,13-Epoxyoctadecenoic acid (12(13)-EpOME) + H2O + NADP+  (cytoplasm)
   Genes: Cyp4x1

30. Unspecific Monooxygenase
   H+ + Linoleate + NADPH + Oxygen => (9Z)-12,13-Epoxyoctadecenoic acid (12(13)-EpOME) + H2O + NADP+  (cytoplasm)
   Genes: Cyp4f15

31. Unspecific Monooxygenase
   H+ + Linoleate + NADPH + Oxygen => (9Z)-12,13-Epoxyoctadecenoic acid (12(13)-EpOME) + H2O + NADP+  (cytoplasm)
   Genes: Cyp3a11

32. Unspecific Monooxygenase
   H+ + Linoleate + NADPH + Oxygen => (9Z)-12,13-Epoxyoctadecenoic acid (12(13)-EpOME) + H2O + NADP+  (cytoplasm)
   Genes: Cyp2b10

33. Unspecific Monooxygenase
   H+ + Linoleate + NADPH + Oxygen => (9Z)-12,13-Epoxyoctadecenoic acid (12(13)-EpOME) + H2O + NADP+  (cytoplasm)
   Genes: Cyp2f2

34. Unspecific Monooxygenase
   H+ + Linoleate + NADPH + Oxygen => (9Z)-12,13-Epoxyoctadecenoic acid (12(13)-EpOME) + H2O + NADP+  (cytoplasm)
   Genes: Cyp2a4

35. Unspecific Monooxygenase
   H+ + Linoleate + NADPH + Oxygen => (9Z)-12,13-Epoxyoctadecenoic acid (12(13)-EpOME) + H2O + NADP+  (cytoplasm)
   Genes: Cyp2a5

36. Unspecific Monooxygenase
   H+ + Linoleate + NADPH + Oxygen => (9Z)-12,13-Epoxyoctadecenoic acid (12(13)-EpOME) + H2O + NADP+  (cytoplasm)
   Genes: Cyp3a41a

37. Unspecific Monooxygenase
   H+ + Linoleate + NADPH + Oxygen => (9Z)-12,13-Epoxyoctadecenoic acid (12(13)-EpOME) + H2O + NADP+  (cytoplasm)
   Genes: Cyp3a44

38. Unspecific Monooxygenase
   H+ + Linoleate + NADPH + Oxygen => (9Z)-12,13-Epoxyoctadecenoic acid (12(13)-EpOME) + H2O + NADP+  (cytoplasm)
   Genes: Cyp3a16

39. Unspecific Monooxygenase
   H+ + Linoleate + NADPH + Oxygen => (9Z)-12,13-Epoxyoctadecenoic acid (12(13)-EpOME) + H2O + NADP+  (cytoplasm)
   Genes: Cyp2c55

40. Unspecific Monooxygenase
   H+ + Linoleate + NADPH + Oxygen => (9Z)-12,13-Epoxyoctadecenoic acid (12(13)-EpOME) + H2O + NADP+  (cytoplasm)
   Genes: Cyp2e1

41. Unspecific Monooxygenase
   H+ + Linoleate + NADPH + Oxygen => (9Z)-12,13-Epoxyoctadecenoic acid (12(13)-EpOME) + H2O + NADP+  (cytoplasm)
   Genes: Cyp2j6

42. Microsomal Epoxide Hydrolase, EC 3.3.2.-
   9,10-Epoxyoctadecenoic acid (9(10)-EpOME) + H2O => 9,10-Hydroxyoctadec-12(Z)-Enoate  (cytoplasm)
   Genes: Ephx2
   Rhea 44032, 44033; KEGG R07122; MetaNetX MNXR103854

43. Microsomal Epoxide Hydrolase (reversible), EC 3.3.2.-
   9,10-Hydroxyoctadec-12(Z)-Enoate => 9,10-Epoxyoctadecenoic acid (9(10)-EpOME) + H2O  (cytoplasm)
   Genes: Ephx2
   Rhea 44032, 44033; KEGG R07122; MetaNetX MNXR103854

44. RE3413
   4-Hydroxy-2-Nonenal => 3,4-Epoxynonanal  (cytoplasm)
   MetaNetX MNXR103891

45. RE3413 (reversible)
   3,4-Epoxynonanal => 4-Hydroxy-2-Nonenal  (cytoplasm)
   MetaNetX MNXR103891